One subsystem of blankName (saracardoso/Metabolic_Models), a genome-scale metabolic model of Homo sapiens: 87 reactions and 108 genes.

1. MAR07654, EC 2.7.4.21
   5-pp-inspP5 + H2O => H+ + myo-inositol-hexakisphosphate + Pi  (nucleus)
   Genes: IP6K2 or PPIP5K2 or IP6K3 or PPIP5K1 or IP6K1 Closed in the default model.

2. MAR08800, EC 2.7.1.151
   1D-myo-inositol-1,3,4,6-tetrakisphosphate + ATP => 1D-myo-inositol-1,3,4,5,6-pentakisphosphate + ADP + H+  (nucleus)
   Genes: IPMK

3. MAR08836, EC 2.7.4.21
   1D-myo-inositol-bisdiphosphate-tetrakisphosphate + 2 H2O => 1D-myo-inositol-1,3,4,5,6-pentakisphosphate + H+ + Pi + PPi  (nucleus)
   Genes: IP6K2 or PPIP5K2 or IP6K3 or PPIP5K1 or IP6K1 Closed in the default model.

4. MAR00663, EC 3.1.4.11
   H2O + PI pool => 1,2-diacylglycerol-LD-PI pool + H+ + inositol-1-phosphate  (cytosol)
   Genes: PLCB4 or PLCH1 or PLCD4 or PLCL1 or PLCG1 or PLCB2 or PLCE1 or PLCZ1 or PLCH2 or PLCB3 or PLCL2 or PLCD3 or PLCB1 or PLCD1 or PLCG2 or PLCXD2
   Evidence: PMID 11509606, 7356635 Closed in the default model.

5. MAR04308, EC 5.5.1.4
   inositol-1-phosphate => glucose-6-phosphate  (cytosol)
   Genes: ISYNA1
   Evidence: PMID 12941308

6. MAR06572, EC 5.5.1.4
   glucose-6-phosphate => 1D-myo-inositol-3-phosphate  (cytosol)
   Genes: ISYNA1

7. MAR06571, EC 3.1.3.25
   1D-myo-inositol-3-phosphate + H2O => inositol + Pi  (cytosol)
   Genes: BPNT2 or IMPA1 or IMPA2

8. MAR06539, EC 1.13.99.1
   inositol + O2 => glucuronate + H+ + H2O  (cytosol)
   Genes: MIOX
   Evidence: PMID 15504367, 2226462, 6822903 Closed in the default model.

9. MAR06540, EC 3.1.3.25
   H2O + inositol-1-phosphate => inositol + Pi  (cytosol)
   Genes: BPNT2 or IMPA1 or IMPA2
   Evidence: PMID 1319157, 2829849, 2906139, 2999094 Closed in the default model.

10. MAR06542, EC 2.7.1.137
   ATP + PI pool => 1-phosphatidyl-1D-myo-inositol-3-phosphate + ADP + H+  (cytosol)
   Genes: PIK3C3

11. MAR06543, EC 3.1.3.64
   1-phosphatidyl-1D-myo-inositol-3-phosphate + H2O => PI pool + Pi  (cytosol)
   Genes: MTMR12 or MTM1
   Evidence: PMID 7556092

12. MAR06546, EC 2.7.1.67
   ATP + PI pool => 1-phosphatidyl-1D-myo-inositol-4-phosphate + ADP + H+  (cytosol)
   Genes: PI4K2B or PI4KB or PI4K2A or PI4KA
   Evidence: PMID 7556092 Closed in the default model.

13. MAR06547, EC 3.1.3.-
   1-phosphatidyl-1D-myo-inositol-4-phosphate + H2O => PI pool + Pi  (cytosol)
   Genes: MTMR7 or PHPT1 or MTMR1 or MTMR2 or MTMR8 or TNS2 or NT5DC3 or FIG4 or PLPPR5 or NT5C or SGPP1 or CTDSPL2 or PTPRQ or MTMR6 or DUSP11 or PTPDC1 or PLPP7 or SGPP2 or MTMR14 or INPPL1 or PMPCA or INPP5F or NT5M or PLPP6 or SACM1L or MDP1
   Evidence: PMID 7556092 Closed in the default model.

14. MAR06579, EC 2.7.1.68
   ATP + PI pool => 1-phosphatidyl-1D-myo-inositol-5-phosphate + ADP + H+  (cytosol)
   Genes: PIP5K1B or PIP5K1A or PIP5KL1 or PIP5K1C
   Evidence: PMID 9211928, 10231032, 11493657, 10358929

15. MAR06554, EC 2.7.1.149
   1-phosphatidyl-1D-myo-inositol-5-phosphate + ATP => ADP + H+ + phosphatidylinositol-4,5-bisphosphate  (cytosol)
   Genes: PIP4K2A or PIP4K2C or PIP4K2B
   Evidence: PMID 9356448, 7567999, 11756679, 9295334, 7567999, 11756679, 9356448, 7556092

16. MAR06552, EC 3.1.3.36
   H2O + phosphatidylinositol-4,5-bisphosphate => 1-phosphatidyl-1D-myo-inositol-4-phosphate + Pi  (cytosol)
   Genes: SYNJ2 or OCRL or INPP5E or SYNJ1 or INPP5B Closed in the default model.

17. MAR06548, EC 2.7.1.154
   1-phosphatidyl-1D-myo-inositol-4-phosphate + ATP => 1-phosphatidyl-1D-myo-inositol-3,4-bisphosphate + ADP + H+  (cytosol)
   Genes: (PIK3C2A and PIK3C2B) or PIK3C2G or PIK3R5 Closed in the default model.

18. MAR06549, EC 3.1.3.66
   1-phosphatidyl-1D-myo-inositol-3,4-bisphosphate + H2O => 1-phosphatidyl-1D-myo-inositol-3-phosphate + Pi  (cytosol)
   Genes: INPP4A or INPP4B

19. MAR06544, EC 2.7.1.150
   1-phosphatidyl-1D-myo-inositol-3-phosphate + ATP => 1-phosphatidyl-myo-inositol-3,5-bisphosphate + ADP + H+  (cytosol)
   Genes: PIKFYVE
   Evidence: PMID 9211928, 10231032, 11493657, 10358929

20. MAR06545, EC 3.1.3.-
   1-phosphatidyl-myo-inositol-3,5-bisphosphate + H2O => 1-phosphatidyl-1D-myo-inositol-3-phosphate + Pi  (cytosol)
   Genes: MTMR7 or PHPT1 or MTMR1 or MTMR2 or MTMR8 or TNS2 or NT5DC3 or FIG4 or PLPPR5 or NT5C or SGPP1 or CTDSPL2 or PTPRQ or MTMR6 or DUSP11 or PTPDC1 or PLPP7 or SGPP2 or MTMR14 or INPPL1 or PMPCA or INPP5F or ASB12 or NT5M or PLPP6 or SACM1L or MDP1

21. MAR08813, EC 2.7.1.68
   1-phosphatidyl-1D-myo-inositol-3-phosphate + ATP => 1-phosphatidyl-1D-myo-inositol-3,4-bisphosphate + ADP + H+  (cytosol)
   Genes: PIP5K1B or PIP5K1A or PIP5KL1 or PIP5K1C

22. MAR06550, EC 3.1.3.67
   1-phosphatidyl-1D-myo-inositol-3,4-bisphosphate + H2O => 1-phosphatidyl-1D-myo-inositol-4-phosphate + Pi  (cytosol)
   Genes: TPTE2 or PTEN Closed in the default model.

23. MAR06551, EC 2.7.1.68
   1-phosphatidyl-1D-myo-inositol-4-phosphate + ATP => ADP + H+ + phosphatidylinositol-4,5-bisphosphate  (cytosol)
   Genes: PIP5K1B or PIP5K1A or PIP5KL1 or PIP5K1C Closed in the default model.

24. MAR06553, EC 3.1.3.78
   H2O + phosphatidylinositol-4,5-bisphosphate => 1-phosphatidyl-1D-myo-inositol-5-phosphate + Pi  (cytosol)
   Genes: PIP4P2 or PIP4P1 Closed in the default model.

25. MAR06583, EC 3.1.3.67
   1-phosphatidyl-1D-myo-inositol-5-phosphate + H2O => PI pool + Pi  (cytosol)
   Genes: TPTE2 or PTEN
   Evidence: PMID 7556092, 9367831 Closed in the default model.

26. MAR06587, EC 2.7.1.137
   1-phosphatidyl-1D-myo-inositol-5-phosphate + ATP => 1-phosphatidyl-myo-inositol-3,5-bisphosphate + ADP + H+  (cytosol)
   Genes: PIK3C3
   Evidence: PMID 9211928, 9043658, 11493657, 10358929

27. MAR08824, EC 2.7.1.137
   1-phosphatidyl-1D-myo-inositol-5-phosphate + ATP => ADP + H+ + phosphatidylinositol-3,5-bisphosphate  (cytosol)
   Genes: PIK3C3

28. MAR06591, EC 3.1.3.-
   H2O + phosphatidylinositol-3,5-bisphosphate => 1-phosphatidyl-1D-myo-inositol-5-phosphate + Pi  (cytosol)
   Genes: MTMR7 or PHPT1 or MTMR1 or MTMR2 or MTMR8 or TNS2 or NT5DC3 or FIG4 or PLPPR5 or NT5C or SGPP1 or CTDSPL2 or PTPRQ or MTMR6 or DUSP11 or PTPDC1 or PLPP7 or SGPP2 or MTMR14 or INPPL1 or PMPCA or INPP5F or NT5M or PLPP6 or SACM1L or MDP1
   Evidence: PMID 7556092

29. MAR06595, EC 2.7.1.68
   ATP + phosphatidylinositol-3,5-bisphosphate => ADP + H+ + phosphatidylinositol-3,4,5-trisphosphate  (cytosol)
   Genes: PIP5K1B or PIP5K1A or PIP5KL1 or PIP5K1C
   Evidence: PMID 9211928, 10231032, 11493657, 10358929 Closed in the default model.

30. MAR06556, EC 3.1.3.67
   H2O + phosphatidylinositol-3,4,5-trisphosphate => phosphatidylinositol-4,5-bisphosphate + Pi  (cytosol)
   Genes: TPTE2 or PTEN Closed in the default model.

31. MAR06555, EC 2.7.1.153
   ATP + phosphatidylinositol-4,5-bisphosphate => ADP + H+ + phosphatidylinositol-3,4,5-trisphosphate  (cytosol)
   Genes: (PIK3CA and PIK3R1) or PIK3CB or PIK3R2 or PIK3CG or PIK3R3 or HCST or PIK3R5 or PIK3CD or PIK3R6 Closed in the default model.

32. MAR06557, EC 3.1.3.-
   H2O + phosphatidylinositol-3,4,5-trisphosphate => 1-phosphatidyl-1D-myo-inositol-3,4-bisphosphate + Pi  (cytosol)
   Genes: MTMR7 or PHPT1 or MTMR1 or MTMR2 or MTMR8 or TNS2 or NT5DC3 or FIG4 or PLPPR5 or NT5C or SGPP1 or CTDSPL2 or PTPRQ or MTMR6 or DUSP11 or PTPDC1 or PLPP7 or SGPP2 or MTMR14 or INPPL1 or PMPCA or INPP5F or ASB12 or NT5M or PLPP6 or SACM1L or MDP1
   Evidence: PMID 7556092 Closed in the default model.

33. MAR06592, EC 2.7.1.68
   1-phosphatidyl-1D-myo-inositol-3,4-bisphosphate + ATP => ADP + H+ + phosphatidylinositol-3,4,5-trisphosphate  (cytosol)
   Genes: PIP5K1B or PIP5K1A or PIP5KL1 or PIP5K1C
   Evidence: PMID 9211928, 10231032, 11493657, 10358929 Closed in the default model.

34. MAR06558, EC 3.1.3.67
   H2O + phosphatidylinositol-3,4,5-trisphosphate => phosphatidylinositol-3,5-bisphosphate + Pi  (cytosol)
   Genes: TPTE2 or PTEN
   Evidence: PMID 7556092 Closed in the default model.

35. MAR06559, EC 3.1.4.11
   H2O + phosphatidylinositol-4,5-bisphosphate => 1,2-diacylglycerol-LD-PI pool + D-myo-inositol-1,4,5-trisphosphate + H+  (cytosol)
   Genes: PLCB4 or PLCH1 or PLCD4 or PLCL1 or PLCG1 or PLCB2 or PLCE1 or PLCZ1 or PLCH2 or PLCB3 or PLCL2 or PLCD3 or PLCB1 or PLCD1 or PLCG2 or PLCXD2 Closed in the default model.

36. MAR06560, EC 3.1.3.56
   D-myo-inositol-1,4,5-trisphosphate + H2O => 1D-myo-inositol-1,4-bisphosphate + Pi  (cytosol)
   Genes: INPP5A or INPP5K or INPP5J Closed in the default model.

37. MAR06561, EC 3.1.3.57
   1D-myo-inositol-1,4-bisphosphate + H2O => 1D-myo-inositol-4-phosphate + Pi  (cytosol)
   Genes: INPP1

38. MAR06562, EC 3.1.3.25
   1D-myo-inositol-4-phosphate + H2O => inositol + Pi  (cytosol)
   Genes: BPNT2 or IMPA1 or IMPA2

39. MAR08806
   1D-myo-inositol-1,4-bisphosphate + H2O => inositol-1-phosphate + Pi  (cytosol) Closed in the default model.

40. MAR06563, EC 2.7.1.127
   ATP + D-myo-inositol-1,4,5-trisphosphate => 1D-myo-inositol-1,3,4,5-tetrakisphosphate + ADP + H+  (cytosol)
   Genes: ITPKC or ITPKA or ITPKB

41. MAR06564, EC 3.1.3.62
   1D-myo-inositol-1,3,4,5-tetrakisphosphate + H2O => D-myo-inositol-1,4,5-trisphosphate + Pi  (cytosol)
   Genes: MINPP1

42. MAR06573, EC 2.7.1.151
   ATP + D-myo-inositol-1,4,5-trisphosphate => 1D-myo-inositol-1,4,5,6-tetrakisphosphate + ADP + H+  (cytosol)
   Genes: IPMK

43. MAR06574, EC 2.7.1.151
   1D-myo-inositol-1,4,5,6-tetrakisphosphate + ATP => 1D-myo-inositol-1,3,4,5,6-pentakisphosphate + ADP + H+  (cytosol)
   Genes: IPMK

44. MAR06576, EC 2.7.1.158
   1D-myo-inositol-1,3,4,5,6-pentakisphosphate + ATP => ADP + H+ + myo-inositol-hexakisphosphate  (cytosol)
   Genes: IPPK Closed in the default model.

45. MAR07652, EC 2.7.4.21
   ATP + myo-inositol-hexakisphosphate => 5-pp-inspP5 + ADP  (cytosol)
   Genes: IP6K2 or PPIP5K2 or IP6K3 or PPIP5K1 or IP6K1 Closed in the default model.

46. MAR07655, EC 3.6.1.52
   5-pp-inspP5 + H2O => H+ + myo-inositol-hexakisphosphate + Pi  (cytosol)
   Genes: NUDT10 or NUDT4 or NUDT11 or NUDT3 Closed in the default model.

47. MAR07656, EC 2.7.4.24
   5-pp-inspP5 + ATP => 1D-myo-inositol-bisdiphosphate-tetrakisphosphate + ADP  (cytosol)
   Genes: PPIP5K2 or PPIP5K1 Closed in the default model.

48. MAR08835, EC 2.7.4.21
   1D-myo-inositol-bisdiphosphate-tetrakisphosphate + 2 H2O => 1D-myo-inositol-1,3,4,5,6-pentakisphosphate + H+ + Pi + PPi  (cytosol)
   Genes: IP6K2 or PPIP5K2 or IP6K3 or PPIP5K1 or IP6K1 Closed in the default model.

49. MAR10067
   1D-myo-inositol-1,3,4,5,6-pentakisphosphate + H2O => 1D-myo-inositol-1,4,5,6-tetrakisphosphate + Pi  (cytosol)
   Genes: IPMK

50. MAR10068
   1D-myo-inositol-1,4,5,6-tetrakisphosphate + H2O => D-myo-inositol-1,4,5-trisphosphate + Pi  (cytosol)

51. MAR06565, EC 3.1.3.56, 3.1.3.86
   1D-myo-inositol-1,3,4,5-tetrakisphosphate + H2O => 1D-myo-inositol-1,3,4-trisphosphate + Pi  (cytosol)
   Genes: INPP5A or INPP5K or INPP5D or INPP5J

52. MAR06566, EC 2.7.1.159
   1D-myo-inositol-1,3,4-trisphosphate + ATP => 1D-myo-inositol-1,3,4,5-tetrakisphosphate + ADP + H+  (cytosol)
   Genes: ITPK1

53. MAR06567, EC 2.7.1.159
   1D-myo-inositol-1,3,4-trisphosphate + ATP => 1D-myo-inositol-1,3,4,6-tetrakisphosphate + ADP + H+  (cytosol)
   Genes: ITPK1

54. MAR06568, EC 2.7.1.140
   1D-myo-inositol-1,3,4,6-tetrakisphosphate + ATP => 1D-myo-inositol-1,3,4,5,6-pentakisphosphate + ADP + H+  (cytosol)
   Genes: IPMK

55. MAR06569, EC 3.1.3.57
   1D-myo-inositol-1,3,4-trisphosphate + H2O => 1D-myo-inositol-3,4-bisphosphate + Pi  (cytosol)
   Genes: INPP1

56. MAR06570, EC 3.1.3.66
   1D-myo-inositol-3,4-bisphosphate + H2O => 1D-myo-inositol-3-phosphate + Pi  (cytosol)
   Genes: INPP4A or INPP4B

57. MAR08801
   1D-myo-inositol-1,3,4-trisphosphate + H2O => inositol-1,3-bisphosphate + Pi  (cytosol)

58. MAR08802
   H2O + inositol-1,3-bisphosphate => inositol-1-phosphate + Pi  (cytosol)
   Genes: MTM1

59. MAR08822, EC 3.1.4.11
   1-phosphatidyl-1D-myo-inositol-4-phosphate + H2O => 1,2-diacylglycerol-LD-PI pool + 1D-myo-inositol-1,4-bisphosphate + H+  (cytosol)
   Genes: PLCB4 or PLCH1 or PLCD4 or PLCL1 or PLCG1 or PLCB2 or PLCE1 or PLCZ1 or PLCH2 or PLCB3 or PLCL2 or PLCD3 or PLCB1 or PLCD1 or PLCG2 or PLCXD2

60. MAR08815, EC 2.7.1.68
   1-phosphatidyl-1D-myo-inositol-3-phosphate + ATP => ADP + H+ + phosphatidylinositol-3,5-bisphosphate  (cytosol)
   Genes: PIP5K1B or PIP5K1A or PIP5KL1 or PIP5K1C Closed in the default model.

61. MAR06580, EC 2.7.1.68
   ATP + PI pool => 1-phosphatidyl-1D-myo-inositol-5-phosphate + ADP + H+  (Golgi apparatus)
   Genes: PIP5K1B or PIP5K1A or PIP5KL1 or PIP5K1C
   Evidence: PMID 9211928, 10231032, 11493657, 10358929 Closed in the default model.

62. MAR06584, EC 3.1.3.67
   1-phosphatidyl-1D-myo-inositol-5-phosphate + H2O => PI pool + Pi  (Golgi apparatus)
   Genes: TPTE2 or PTEN
   Evidence: PMID 7556092, 9367831 Closed in the default model.

63. MAR06581, EC 2.7.1.68
   ATP + PI pool => 1-phosphatidyl-1D-myo-inositol-5-phosphate + ADP + H+  (endoplasmic reticulum)
   Genes: PIP5K1B or PIP5K1A or PIP5KL1 or PIP5K1C
   Evidence: PMID 9211928, 10231032, 11493657, 10358929 Closed in the default model.

64. MAR06585, EC 3.1.3.67
   1-phosphatidyl-1D-myo-inositol-5-phosphate + H2O => PI pool + Pi  (endoplasmic reticulum)
   Genes: TPTE2 or PTEN
   Evidence: PMID 7556092, 9367831 Closed in the default model.

65. MAR08799, EC 2.7.1.151
   1D-myo-inositol-1,3,4,5-tetrakisphosphate + ATP => 1D-myo-inositol-1,3,4,5,6-pentakisphosphate + ADP + H+  (nucleus)
   Genes: IPMK

66. MAR08803, EC 2.7.1.151
   1D-myo-inositol-1,4,5,6-tetrakisphosphate + ATP => 1D-myo-inositol-1,3,4,5,6-pentakisphosphate + ADP + H+  (nucleus)
   Genes: IPMK

67. MAR08804, EC 2.7.1.151
   ATP + D-myo-inositol-1,4,5-trisphosphate => 1D-myo-inositol-1,4,5,6-tetrakisphosphate + ADP + H+  (nucleus)
   Genes: IPMK

68. MAR08805, EC 2.7.1.151
   ATP + D-myo-inositol-1,4,5-trisphosphate => 1D-myo-inositol-1,3,4,5-tetrakisphosphate + ADP + H+  (nucleus)
   Genes: IPMK

69. MAR08807, EC 3.1.3.67
   H2O + phosphatidylinositol-3,4,5-trisphosphate => phosphatidylinositol-4,5-bisphosphate + Pi  (nucleus)
   Genes: PTEN

70. MAR08816
   ATP + phosphatidylinositol-4,5-bisphosphate => ADP + H+ + phosphatidylinositol-3,4,5-trisphosphate  (nucleus)
   Genes: PIK3CB or PIK3CG or PIK3CA or PIK3CD

71. MAR08808
   H2O + phosphatidylinositol-3,4,5-trisphosphate => 1-phosphatidyl-1D-myo-inositol-3,4-bisphosphate + Pi  (nucleus)
   Genes: INPPL1 or INPP5D

72. MAR08809
   1-phosphatidyl-1D-myo-inositol-3,4-bisphosphate + H2O => 1-phosphatidyl-1D-myo-inositol-4-phosphate + Pi  (nucleus)
   Genes: MTM1

73. MAR08819
   1-phosphatidyl-1D-myo-inositol-4-phosphate + ATP => 1-phosphatidyl-1D-myo-inositol-3,4-bisphosphate + ADP + H+  (nucleus)
   Genes: (PIK3C2A and PIK3C2B) or PIK3C2G Closed in the default model.

74. MAR08810
   1-phosphatidyl-1D-myo-inositol-3,4-bisphosphate + H2O => 1-phosphatidyl-1D-myo-inositol-3-phosphate + Pi  (nucleus)
   Genes: INPP4A or INPP4B

75. MAR08812
   1-phosphatidyl-1D-myo-inositol-3-phosphate + H2O => PI pool + Pi  (nucleus)
   Genes: MTM1

76. MAR08829
   ATP + PI pool => 1-phosphatidyl-1D-myo-inositol-3-phosphate + ADP + H+  (nucleus)
   Genes: PIK3C3

77. MAR08814
   1-phosphatidyl-1D-myo-inositol-3-phosphate + ATP => 1-phosphatidyl-1D-myo-inositol-3,4-bisphosphate + ADP + H+  (nucleus)
   Genes: PIP5K1B or PIP5K1A or PIP5KL1 or PIP5K1C

78. MAR08811
   1-phosphatidyl-1D-myo-inositol-3,4-bisphosphate + ATP => ADP + H+ + phosphatidylinositol-3,4,5-trisphosphate  (nucleus)
   Genes: PIP5K1B or PIP5K1A or PIP5KL1 or PIP5K1C Closed in the default model.

79. MAR08830
   ATP + PI pool => 1-phosphatidyl-1D-myo-inositol-4-phosphate + ADP + H+  (nucleus)
   Genes: PI4K2B or PI4KB or PI4K2A or PI4KA Closed in the default model.

80. MAR08820
   1-phosphatidyl-1D-myo-inositol-4-phosphate + H2O => PI pool + Pi  (nucleus) Closed in the default model.

81. MAR08831
   ATP + PI pool => 1-phosphatidyl-1D-myo-inositol-5-phosphate + ADP + H+  (nucleus)
   Genes: PIP5K1B or PIP5K1A or PIP5KL1 or PIP5K1C

82. MAR08826
   1-phosphatidyl-1D-myo-inositol-5-phosphate + ATP => ADP + H+ + phosphatidylinositol-4,5-bisphosphate  (nucleus)
   Genes: PIP4K2A or PIP4K2C or PIP4K2B

83. MAR08817
   H2O + phosphatidylinositol-4,5-bisphosphate => 1-phosphatidyl-1D-myo-inositol-4-phosphate + Pi  (nucleus)
   Genes: SYNJ2 or OCRL or INPP5E or SYNJ1 or INPP5B Closed in the default model.

84. MAR08821
   1-phosphatidyl-1D-myo-inositol-4-phosphate + ATP => ADP + H+ + phosphatidylinositol-4,5-bisphosphate  (nucleus)
   Genes: PIP5K1B or PIP5K1A or PIP5KL1 or PIP5K1C Closed in the default model.

85. MAR08818, EC 3.1.4.11
   H2O + phosphatidylinositol-4,5-bisphosphate => D-myo-inositol-1,4,5-trisphosphate + H+ + 1,2-diacylglycerol-LD-PI pool  (nucleus)
   Genes: PLCB4 or PLCD4 or PLCG1 or PLCB2 or PLCE1 or PLCZ1 or PLCB3 or PLCD3 or PLCB1 or PLCD1 or PLCG2

86. MAR08823, EC 3.1.4.11
   1-phosphatidyl-1D-myo-inositol-4-phosphate + H2O => 1D-myo-inositol-1,4-bisphosphate + H+ + 1,2-diacylglycerol-LD-PI pool  (nucleus)
   Genes: PLCB1 Closed in the default model.

87. MAR08833, EC 3.1.4.11
   H2O + PI pool => H+ + inositol-1-phosphate + 1,2-diacylglycerol-LD-PI pool  (nucleus)
   Genes: PLCB1 Closed in the default model.

Subsystem: Inositol phosphate metabolism